One subsystem of AGORA2 Mycobacterium abscessus 5S 0921, a genome-scale metabolic model of Mycobacterium abscessus 5S 0921, version 2.01: 36 reactions and 70 genes.
Reactions are grouped by the subsystem they have in other AGORA2 strains.

1. (S)-2-methylbutanoyl-CoA:enzyme N6-(dihydrolipoyl)lysine S-(2-methylbutanoyl)transferase, EC 2.3.1.168
   2-methylbutanoyl-CoA(4-) + dihydrolipoamide <=> S-(2-Methylbutanoyl)-dihydrolipoamide + Coenzyme A  (cytoplasm)
   Genes: HK06_RS00830 or HK06_RS17875
   MetaNetX MNXR80058

2. 3-methylbutanoyl-CoA:enzyme N6-(dihydrolipoyl)lysine, EC 2.3.1.168
   dihydrolipoamide + Isovaleryl-CoA <=> S-(2-Methylbutanoyl)-dihydrolipoamide + Coenzyme A  (cytoplasm)
   Genes: HK06_RS17875 or HK06_RS00830
   MetaNetX MNXR80105

3. (S)-2-methylbutanoyl-coa[c]:acceptor 2,3-oxidoreductase, EC 1.3.8.1, 1.3.8.7, 1.3.99.12
   2-methylbutanoyl-CoA(4-) + Flavin adenine dinucleotide oxidized <=> 2-methylcrotonoyl-CoA(4-) + Flavin adenine dinucleotide reduced  (cytoplasm)
   Genes: HK06_RS21270 or HK06_RS07535
   MetaNetX MNXR81481

4. 3-hydroxyisobutyryl-CoA hydrolase, EC 3.1.2.4
   (S)-3-Hydroxyisobutyryl-CoA + Water => 3-hydroxy-2-methylpropanoate + Coenzyme A + proton  (cytoplasm)
   Genes: HK06_RS21275
   MetaNetX MNXR32754

5. 3 hydroxyisobutyrate dehydrogenase, EC 1.1.1.31
   3-hydroxy-2-methylpropanoate + Nicotinamide adenine dinucleotide => 2-methyl-3-oxopropanoate + proton + Nicotinamide adenine dinucleotide - reduced  (cytoplasm)
   Genes: HK06_RS21280 or HK06_RS02585 or HK06_RS21110 or HK06_RS22115 or HK06_RS22440 or HK06_RS04325 or HK06_RS22450
   MetaNetX MNXR2960

6. methylmalonate-semialdehyde dehydrogenase, EC 1.2.1.27
   2-methyl-3-oxopropanoate + Coenzyme A + Nicotinamide adenine dinucleotide => Carbon dioxide + Nicotinamide adenine dinucleotide - reduced + Propanoyl-CoA  (cytoplasm)
   Genes: HK06_RS21265
   MetaNetX MNXR3609

7. (S)-2-methylbutanoyl-CoA:oxygen 2,3-oxidoreductase, EC 1.3.8.1
   2 2-methylbutanoyl-CoA(4-) + O2 => 2 2-methylcrotonoyl-CoA(4-) + 2 Water  (cytoplasm)
   Genes: HK06_RS11470 or HK06_RS23265 or HK06_RS03110 or HK06_RS04015 or HK06_RS16005 or HK06_RS07540 or HK06_RS07000 or HK06_RS23330 or HK06_RS00850 or HK06_RS16540 or HK06_RS21830 or HK06_RS15685 or HK06_RS24390 or HK06_RS06900 or HK06_RS09820 or HK06_RS10205 or HK06_RS18360 or HK06_RS00200 or HK06_RS11455 or HK06_RS23260 or HK06_RS23270
   MetaNetX MNXR79601

8. 3-Methylbutanoyl-CoA:(acceptor) 2,3-oxidoreductase, EC 1.3.8.4
   Flavin adenine dinucleotide oxidized + Isovaleryl-CoA <=> 3-methylbut-2-enoyl-CoA(4-) + Flavin adenine dinucleotide reduced  (cytoplasm)
   Genes: HK06_RS11400 or HK06_RS21815 or HK06_RS02340
   MetaNetX MNXR81484

9. Methylcrotonyl-CoA carboxylase, EC 6.4.1.4
   3-methylbut-2-enoyl-CoA(4-) + ATP + Bicarbonate <=> trans-3-methylglutaconyl-CoA(5-) + ADP + proton + hydrogenphosphate  (cytoplasm)
   Genes: HK06_RS02335 or HK06_RS21825 or (unknown gene and (HK06_RS06940 or HK06_RS21820 or HK06_RS02330))
   MetaNetX MNXR3438

10. (S)-3-Hydroxy-3-methylglutaryl-CoA hydro-lyase, EC 4.2.1.18
   Hydroxymethylglutaryl-CoA <=> trans-3-methylglutaconyl-CoA(5-) + Water  (cytoplasm)
   Genes: HK06_RS21835
   MetaNetX MNXR3519

11. acyl-CoA dehydrogenase (Isobutiryl-CoA), EC 1.3.8.1
   2 isobutyryl-CoA(4-) + O2 => 2 2-Methylprop-2-enoyl-CoA + 2 Water  (cytoplasm)
   Genes: HK06_RS18360 or HK06_RS00200 or HK06_RS23260 or HK06_RS11455 or HK06_RS23270 or HK06_RS07000 or HK06_RS00850 or HK06_RS23330 or HK06_RS21830 or HK06_RS15685 or HK06_RS24390 or HK06_RS16540 or HK06_RS09820 or HK06_RS10205 or HK06_RS06900
   MetaNetX MNXR428

12. 2-Methylpropanoyl-coa[c]:(acceptor) 2,3-oxidoreductase, EC 1.3.8.1, 1.3.8.7, 1.3.99.12
   Flavin adenine dinucleotide oxidized + isobutyryl-CoA(4-) <=> 2-Methylprop-2-enoyl-CoA + Flavin adenine dinucleotide reduced  (cytoplasm)
   Genes: HK06_RS21270 or HK06_RS07535
   MetaNetX MNXR81485

13. dihydroxy-acid dehydratase (2,3-dihydroxy-3-methylbutanoate), EC 4.2.1.9
   (R)-2,3-Dihydroxy-3-methylbutanoate => 3-methyl-2-oxobutanoate + Water  (cytoplasm)
   Genes: 1001732.3.4757.peg or 1001732.3.4854.peg
   MetaNetX MNXR68691

14. 3-methyl-2-oxobutanoate synthase, EC 2.3.3.13, 4.1.3.12
   3-Carboxy-3-hydroxy-4-methylpentanoate + Coenzyme A + proton <=> 3-methyl-2-oxobutanoate + Acetyl-CoA + Water  (cytoplasm)
   Genes: 1001732.3.217.peg
   MetaNetX MNXR3135

15. Valine Transaminase, EC 2.6.1.42, 2.6.1.6
   2-Oxoglutarate + L-valine <=> 3-methyl-2-oxobutanoate + L-glutamate  (cytoplasm)
   Genes: 1001732.3.1546_18.peg
   KEGG R01214; MetaNetX MNXR96230

16. Isoleucine Transaminase, EC 2.6.1.42
   2-Oxoglutarate + L-isoleucine <=> 3-methyl-2-oxopentanoate + L-glutamate  (cytoplasm)
   Genes: 1001732.3.1546_18.peg
   Rhea 24804; KEGG R02199; MetaNetX MNXR96228

17. Leucine Transaminase, EC 2.6.1.42, 2.6.1.6, 2.6.1.67
   2-Oxoglutarate + L-leucine <=> 4-methyl-2-oxopentanoate + L-glutamate  (cytoplasm)
   Genes: 1001732.3.1546_18.peg
   Rhea 18324; KEGG R01090; MetaNetX MNXR96229

18. 2-methylpropanoyl-coa[c]:enzyme N6-(dihydrolipoyl)lysine, EC 2.3.1.168
   dihydrolipoamide + isobutyryl-CoA(4-) <=> S-(2-Methylpropanoyl)-dihydrolipoamide + Coenzyme A  (cytoplasm)
   Genes: HK06_RS17875 or HK06_RS00830
   MetaNetX MNXR79575

19. (2R,3S)-3-methylmalate:NAD+ oxidoreductase
   D-erythro-3-Methylmalate + Nicotinamide adenine dinucleotide => 2-Oxobutanoate + Carbon dioxide + Nicotinamide adenine dinucleotide - reduced  (cytoplasm)
   Genes: 1001732.3.3393.peg

20. (S)-2-Aceto-2-hydroxybutanoate pyruvate-lyase (carboxylating), EC 2.2.1.6
   2-Oxobutanoate + Hydroxy ethyl Thiamin diphosphate <=> (S)-2-Aceto-2-hydroxybutanoate + Thiamine diphosphate  (cytoplasm)
   Genes: 1001732.3.3406_7.peg or 1001732.3.3407_6.peg
   MetaNetX MNXR79679

21. (S)-2-Aceto-2-hydroxybutanoate isomerase, EC 1.1.1.86, 5.4.99.3
   (S)-2-Aceto-2-hydroxybutanoate <=> (R)-3-Hydroxy-3-methyl-2-oxopentanoate  (cytoplasm)
   Genes: HK06_RS08790
   MetaNetX MNXR76597

22. (R)-2,3-Dihydroxy-3-methylpentanoate:NADP+ oxidoreductase, EC 1.1.1.86
   (R)-2,3-Dihydroxy-3-methylpentanoate + Nicotinamide adenine dinucleotide phosphate <=> (R)-3-Hydroxy-3-methyl-2-oxopentanoate + proton + Nicotinamide adenine dinucleotide phosphate - reduced  (cytoplasm)
   Genes: HK06_RS08790
   MetaNetX MNXR83171

23. ketol-acid reductoisomerase (2-Acetolactate), EC 1.1.1.86
   (S)-2-Aceto-2-hydroxybutanoate + proton + Nicotinamide adenine dinucleotide phosphate - reduced <=> (R)-2,3-Dihydroxy-3-methylpentanoate + Nicotinamide adenine dinucleotide phosphate  (cytoplasm)
   Genes: 1001732.3.3405.peg

24. Dihydroxy-acid dehydratase (2,3-dihydroxy-3-methylpentanoate), EC 4.2.1.9
   (R)-2,3-Dihydroxy-3-methylpentanoate => 3-methyl-2-oxopentanoate + Water  (cytoplasm)
   Genes: 1001732.3.4757.peg or 1001732.3.4854.peg
   MetaNetX MNXR79704

25. pyruvatethiamin diphosphate acetaldehydetransferase, EC 2.2.1.6
   proton + Pyruvate + Thiamine diphosphate => Carbon dioxide + Hydroxy ethyl Thiamin diphosphate  (cytoplasm)
   Genes: (HK06_RS08785 and HK06_RS08780) or HK06_RS18255 or (HK06_RS00820 and HK06_RS00825)
   MetaNetX MNXR73600

26. 2-Acetolactate pyruvate-lyase (carboxylating), EC 2.2.1.6
   (S)-2-Acetolactate + Thiamine diphosphate <=> Hydroxy ethyl Thiamin diphosphate + Pyruvate  (cytoplasm)
   Genes: 1001732.3.3406_7.peg or 1001732.3.3407_6.peg
   MetaNetX MNXR70454

27. Lipoamide synthase, EC 1.2.4.1
   S-Acetyldihydrolipoamide + Thiamine diphosphate => Hydroxy ethyl Thiamin diphosphate + lipoamide  (cytoplasm)
   Genes: HK06_RS18255 or (HK06_RS00825 and HK06_RS00820)
   MetaNetX MNXR79609

28. 3-isopropylmalate dehydrogenase (EC 1.1.1.85)
   3-Carboxy-2-hydroxy-4-methylpentanoate + Nicotinamide adenine dinucleotide <=> 3-Carboxy-4-methyl-2-oxopentanoate + proton + Nicotinamide adenine dinucleotide - reduced  (cytoplasm)
   Genes: 1001732.3.3393.peg
   MetaNetX MNXR3132

29. 2-Oxo-4-methyl-3-carboxypentanoate decarboxylation, EC 1.1.1.85
   3-Carboxy-4-methyl-2-oxopentanoate + proton => 4-methyl-2-oxopentanoate + Carbon dioxide  (cytoplasm)
   MetaNetX MNXR3962

30. 3-isopropylmalate dehydratase, EC 4.2.1.33
   3-Carboxy-2-hydroxy-4-methylpentanoate <=> 2-Isopropylmaleate + Water  (cytoplasm)
   Genes: 1001732.3.3382_16.peg or 1001732.3.3383_15.peg
   MetaNetX MNXR3134

31. 2-isopropylmalate hydratase, EC 4.2.1.33
   2-Isopropylmaleate + Water <=> 3-Carboxy-3-hydroxy-4-methylpentanoate  (cytoplasm)
   Genes: 1001732.3.3382_16.peg or 1001732.3.3383_15.peg
   MetaNetX MNXR3133

32. ketol-acid reductoisomerase (2,3-dihydroxy-3-methylbutanoate), EC 1.1.1.86
   (R)-2,3-Dihydroxy-3-methylbutanoate + Nicotinamide adenine dinucleotide phosphate <=> (S)-2-Acetolactate + proton + Nicotinamide adenine dinucleotide phosphate - reduced  (cytoplasm)
   Genes: 1001732.3.3405.peg
   MetaNetX MNXR69294

33. (S)-2-Acetolactate isomerase, EC 5.4.99.3, 1.1.1.86
   (S)-2-Acetolactate <=> 2-Oxo-3-hydroxyisovalerate  (cytoplasm)
   Genes: 1001732.3.3405.peg
   MetaNetX MNXR74397

34. ketol-acid reductoisomerase (2,3-dihydroxy-3-methylbutanoate), EC 1.1.1.86
   (R)-2,3-Dihydroxy-3-methylbutanoate + Nicotinamide adenine dinucleotide phosphate <=> 2-Oxo-3-hydroxyisovalerate + proton + Nicotinamide adenine dinucleotide phosphate - reduced  (cytoplasm)
   Genes: 1001732.3.3405.peg
   MetaNetX MNXR74267

35. 2-Methylacetyl-CoA thiolase, EC 2.3.1.16
   2-methylacetoacetyl-CoA(4-) + Coenzyme A => Acetyl-CoA + Propanoyl-CoA  (cytoplasm)
   Genes: HK06_RS22120 or HK06_RS11995 or HK06_RS02790 or HK06_RS24145 or HK06_RS07740 or HK06_RS21250 or HK06_RS22190 or HK06_RS23235 or HK06_RS18355 or HK06_RS19950 or HK06_RS11460
   MetaNetX MNXR342

36. methylmalonate-semialdehyde dehydrogenase (malonic semialdehyde), EC 1.2.1.27
   Coenzyme A + 3-oxopropanoate + Nicotinamide adenine dinucleotide => Acetyl-CoA + Carbon dioxide + Nicotinamide adenine dinucleotide - reduced  (cytoplasm)
   Genes: HK06_RS21265
   MetaNetX MNXR3607

Genes: HK06_RS08790, HK06_RS00830, HK06_RS17875, HK06_RS21270, HK06_RS07535, HK06_RS21275, 1001732.3.217.peg, 1001732.3.3406_7.peg, 1001732.3.3407_6.peg, HK06_RS08785, HK06_RS08780, HK06_RS18255, HK06_RS00820, HK06_RS00825, HK06_RS11470, HK06_RS23265, HK06_RS03110, HK06_RS04015, HK06_RS16005, HK06_RS07540, HK06_RS07000, HK06_RS23330, HK06_RS00850, HK06_RS16540, HK06_RS21830, HK06_RS15685, HK06_RS24390, HK06_RS06900, HK06_RS09820, HK06_RS10205, HK06_RS18360, HK06_RS00200, HK06_RS11455, HK06_RS23260, HK06_RS23270, HK06_RS11400, HK06_RS21815, HK06_RS02340, 1001732.3.3405.peg, 1001732.3.4757.peg, 1001732.3.4854.peg, HK06_RS21280, HK06_RS02585, HK06_RS21110, HK06_RS22115, HK06_RS22440, HK06_RS04325, HK06_RS22450, 1001732.3.1546_18.peg, 1001732.3.3393.peg, 1001732.3.3382_16.peg, 1001732.3.3383_15.peg, HK06_RS22120, HK06_RS11995, HK06_RS02790, HK06_RS24145, HK06_RS07740, HK06_RS21250, HK06_RS22190, HK06_RS23235, HK06_RS18355, HK06_RS19950, HK06_RS11460, HK06_RS02335, HK06_RS21825, HK06_RS06940, HK06_RS21820, HK06_RS02330, HK06_RS21835, HK06_RS21265

Subsystem: Valine, leucine, and isoleucine metabolism